Peroxisome in Yarrowia lipolytica
Subsystem of v4.1.2 (Halion1/dFBA-Y.lipo), a genome-scale metabolic model of Yarrowia lipolytica. It holds 83 reactions and 24 genes.

1. acetyl-CoA C-acyltransferase (palmitoyl-CoA), EC 2.3.1.16
   3-oxooctadecanoyl-CoA + CoA -> acetyl-CoA + palmitoyl-CoA  (peroxisome)
   Genes: YALI0E18568g
   Note: Reaction included due to orthology and bidirectional BLAST with S. cerevisiae gene, added by getModelFromHomology

2. carnitine O-acetyltransferase, EC 2.3.1.7
   (R)-carnitine + acetyl-CoA -> CoA + O-acetylcarnitine  (peroxisome)
   Genes: YALI0B10340g
   Note: Reaction included due to orthology with S. cerevisiae gene, added by getModelFromHomology

3. acyl-CoA oxidase (hexadecanoyl-CoA), EC 1.3.3.6
   oxygen + palmitoyl-CoA -> hexadec-2-enoyl-CoA + hydrogen peroxide  (peroxisome)
   Genes: YALI0D24750g

4. fatty-acid--CoA ligase (hexadecanoate), EC 6.2.1.3
   ATP + CoA + palmitate <-> AMP + palmitoyl-CoA + diphosphate  (peroxisome)
   Genes: YALI0E16016g
   Note: Reaction included due to orthology with S. cerevisiae gene

5. acetyl-CoA C-acyltransferase (tetracosanoyl-CoA), EC 2.3.1.16
   3-oxohexacosanoyl-CoA + CoA -> acetyl-CoA + tetracosanoyl-CoA  (peroxisome)
   Genes: YALI0E18568g
   Note: Reaction included due to orthology and bidirectional BLAST with S. cerevisiae gene, added by getModelFromHomology

6. acyl-CoA oxidase (tetracosanoyl-CoA), EC 1.3.3.6
   oxygen + tetracosanoyl-CoA -> hydrogen peroxide + trans-tetracos-2-enoyl-CoA  (peroxisome)
   Genes: YALI0E32835g or YALI0E06567g or YALI0D24750g or YALI0C23859g or YALI0E27654g or YALI0F10857g
   Evidence: PMID 12697341
   Note: POX2, POX4, POX5

7. acetyl-CoA C-acyltransferase (myristoyl-CoA), EC 2.3.1.16
   3-oxopalmitoyl-CoA + CoA -> acetyl-CoA + myristoyl-CoA  (peroxisome)
   Genes: YALI0E18568g
   Note: Reaction included due to orthology and bidirectional BLAST with S. cerevisiae gene, added by getModelFromHomology

8. acyl-CoA oxidase (tetradecanoyl-CoA), EC 1.3.3.6
   myristoyl-CoA + oxygen -> hydrogen peroxide + trans-tetradec-2-enoyl-CoA  (peroxisome)
   Genes: YALI0D24750g

9. fatty-acid--CoA ligase (tetradecanoate), EC 6.2.1.3
   ATP + CoA + myristate <-> AMP + myristoyl-CoA + diphosphate  (peroxisome)
   Genes: YALI0E16016g
   Note: Reaction included due to orthology with S. cerevisiae gene

10. acetyl-CoA C-acyltransferase (lauroyl-CoA), EC 2.3.1.16
   3-oxotetradecanoyl-CoA + CoA -> acetyl-CoA + lauroyl-CoA  (peroxisome)
   Genes: YALI0E18568g
   Note: Reaction included due to orthology and bidirectional BLAST with S. cerevisiae gene, added by getModelFromHomology

11. acyl-CoA oxidase (dodecanoyl-CoA), EC 1.3.3.6
   lauroyl-CoA + oxygen -> hydrogen peroxide + trans-dodec-2-enoyl-CoA  (peroxisome)
   Genes: YALI0D24750g

12. fatty-acid--CoA ligase (dodecanoate), EC 6.2.1.3
   ATP + CoA + laurate <-> AMP + lauroyl-CoA + diphosphate  (peroxisome)
   Genes: YALI0E16016g
   Note: Reaction included due to orthology with S. cerevisiae gene

13. acetyl-CoA C-acyltransferase (octanoyl-CoA), EC 2.3.1.16
   3-oxodecanoyl-CoA + CoA -> acetyl-CoA + octanoyl-CoA  (peroxisome)
   Genes: YALI0E18568g
   Note: Reaction included due to orthology and bidirectional BLAST with S. cerevisiae gene, added by getModelFromHomology

14. fatty-acid--CoA ligase (octanoate), EC 6.2.1.3
   ATP + CoA + octanoate <-> AMP + octanoyl-CoA + diphosphate  (peroxisome)
   Genes: YALI0E16016g
   Note: Reaction included due to orthology with S. cerevisiae gene

15. acyl-CoA oxidase (octanoyl-CoA), EC 1.3.3.6
   octanoyl-CoA + oxygen -> hydrogen peroxide + trans-oct-2-enoyl-CoA  (peroxisome)
   Genes: YALI0D24750g or YALI0D27654g or YALI0C23859g
   Evidence: PMID 12697341
   Note: POX3, POX4, POX5

16. acetyl-CoA C-acyltransferase (decanoyl-CoA), EC 2.3.1.16
   3-oxolauroyl-CoA + CoA -> acetyl-CoA + decanoyl-CoA  (peroxisome)
   Genes: YALI0E18568g
   Note: Reaction included due to orthology and bidirectional BLAST with S. cerevisiae gene, added by getModelFromHomology

17. acyl-CoA oxidase (decanoyl-CoA), EC 1.3.3.6
   decanoyl-CoA + oxygen -> hydrogen peroxide + trans-dec-2-enoyl-CoA  (peroxisome)
   Genes: YALI0D24750g

18. fatty-acid--CoA ligase (decanoate), EC 6.2.1.3
   ATP + CoA + decanoate <-> AMP + decanoyl-CoA + diphosphate  (peroxisome)
   Genes: YALI0E16016g
   Note: Reaction included due to orthology with S. cerevisiae gene

19. alanine glyoxylate aminotransferase, EC 2.6.1.44
   glyoxylate + L-alanine -> L-glycine + pyruvate  (cytoplasm)
   Genes: YALI0E16643g
   Note: Reaction included due to bidirectional BLAST with S. cerevisiae gene, added by getModelFromHomology

20. carnitine O-acetyltransferase, EC 2.3.1.7
   (R)-carnitine + acetyl-CoA -> CoA + O-acetylcarnitine  (cytoplasm)
   Genes: YALI0F21197g
   Evidence: PMID 11329169
   Note: Reaction included due to orthology and bidirectional BLAST with S. cerevisiae gene, added by getModelFromHomology

21. carnitine O-acetyltransferase, EC 2.3.1.7
   CoA + O-acetylcarnitine -> (R)-carnitine + acetyl-CoA  (mitochondrion)
   Genes: YALI0B10340g
   Note: Reaction included due to orthology with S. cerevisiae gene, added by getModelFromHomology

22. catalase, EC 1.11.1.6
   2 hydrogen peroxide -> 2 H2O + oxygen  (cytoplasm)
   Genes: YALI0E34265g or YALI0E34749g or YALI0F30987g
   Evidence: PMID 3536508

23. catalase, EC 1.11.1.6
   2 hydrogen peroxide -> 2 H2O + oxygen  (peroxisome)
   Genes: YALI0E34265g or YALI0E34749g or YALI0F30987g
   Evidence: PMID 9931255

24. isocitrate dehydrogenase (NADP), EC 1.1.1.42
   isocitrate + NADP(+) -> 2-oxoglutarate + CO2 + NADPH  (cytoplasm)
   Genes: YALI0F04095g
   Evidence: PMID 9175438
   Note: Reaction included due to orthology and bidirectional BLAST with S. cerevisiae gene, added by getModelFromHomology

25. mevalonate kinase (atp), EC 2.7.1.36
   (R)-mevalonate + ATP -> (R)-5-phosphomevalonic acid + ADP + H+  (cytoplasm)
   Genes: YALI0B16038g
   Note: Reaction included due to orthology with S. cerevisiae gene, added by getModelFromHomology

26. mevalonate kinase (ctp), EC 2.7.1.36
   (R)-mevalonate + CTP -> (R)-5-phosphomevalonic acid + CDP + H+  (cytoplasm)
   Genes: YALI0B16038g
   Note: Reaction included due to orthology with S. cerevisiae gene, added by getModelFromHomology

27. mevalonate kinase (gtp), EC 2.7.1.36
   (R)-mevalonate + GTP -> (R)-5-phosphomevalonic acid + GDP + H+  (cytoplasm)
   Genes: YALI0B16038g
   Note: Reaction included due to orthology with S. cerevisiae gene, added by getModelFromHomology

28. mevalonate kinase (UTP), EC 2.7.1.36
   (R)-mevalonate + UTP -> (R)-5-phosphomevalonic acid + H+ + UDP  (cytoplasm)
   Genes: YALI0B16038g
   Note: Reaction included due to orthology with S. cerevisiae gene, added by getModelFromHomology

29. NAD diphosphatase, EC 3.6.1.22
   H2O + NAD -> AMP + 2 H+ + NMN  (peroxisome)
   Genes: YALI0F08283g
   Note: Reaction included due to orthology with S. cerevisiae gene, added by getModelFromHomology

30. isocitrate dehydrogenase, EC 1.1.1.42
   isocitrate + NADP(+) -> 2-oxoglutarate + CO2 + NADPH  (mitochondrion)
   Genes: YALI0F04095g
   Evidence: PMID 1989987, 8099357
   Note: Reaction included due to bidirectional BLAST with S. cerevisiae gene, added by getModelFromHomology

31. fatty-acid--CoA ligase (dodecanoate), ER membrane, EC 6.2.1.3
   CoA + ATP + laurate <-> lauroyl-CoA + AMP + diphosphate  (endoplasmic reticulum membrane)
   Genes: YALI0D17864g
   Evidence: PMID 22345606
   Note: Reaction included due to orthology and bidirectional BLAST with S. cerevisiae gene, added by getModelFromHomology

32. fatty-acid--CoA ligase (tetradecanoate), ER membrane, EC 6.2.1.3
   CoA + ATP + myristate <-> myristoyl-CoA + AMP + diphosphate  (endoplasmic reticulum membrane)
   Genes: YALI0D17864g
   Evidence: PMID 22345606
   Note: Reaction included due to orthology and bidirectional BLAST with S. cerevisiae gene, added by getModelFromHomology

33. fatty-acid--CoA ligase (hexadecanoate), ER membrane, EC 6.2.1.3
   CoA + ATP + palmitate <-> palmitoyl-CoA + AMP + diphosphate  (endoplasmic reticulum membrane)
   Genes: YALI0D17864g
   Evidence: PMID 22345606
   Note: Reaction included due to orthology and bidirectional BLAST with S. cerevisiae gene, added by getModelFromHomology

34. fatty-acid--CoA ligase (hexadecenoate), ER membrane, EC 6.2.1.3
   CoA + ATP + palmitoleate <-> palmitoleoyl-CoA + AMP + diphosphate  (endoplasmic reticulum membrane)
   Genes: YALI0D17864g
   Evidence: PMID 22345606
   Note: Reaction included due to orthology and bidirectional BLAST with S. cerevisiae gene, added by getModelFromHomology

35. fatty-acid--CoA ligase (octadecanoate), ER membrane, EC 6.2.1.3
   CoA + ATP + stearate <-> stearoyl-CoA + AMP + diphosphate  (endoplasmic reticulum membrane)
   Genes: YALI0D17864g
   Evidence: PMID 22345606
   Note: Reaction included due to orthology and bidirectional BLAST with S. cerevisiae gene, added by getModelFromHomology

36. fatty-acid--CoA ligase (octadecenoate), ER membrane, EC 6.2.1.3
   CoA + ATP + oleate <-> oleoyl-CoA + AMP + diphosphate  (endoplasmic reticulum membrane)
   Genes: YALI0D17864g
   Evidence: PMID 22345606
   Note: Reaction included due to orthology and bidirectional BLAST with S. cerevisiae gene, added by getModelFromHomology

37. fatty-acid--CoA ligase (dodecanoate), lipid particle, EC 6.2.1.3
   CoA + ATP + laurate <-> diphosphate + AMP + lauroyl-CoA  (lipid particle)
   Genes: YALI0D17864g
   Evidence: PMID 22345606
   Note: Reaction included due to orthology and bidirectional BLAST with S. cerevisiae gene, added by getModelFromHomology

38. fatty-acid--CoA ligase (tetradecanoate), lipid particle, EC 6.2.1.3
   CoA + ATP + myristate <-> diphosphate + AMP + myristoyl-CoA  (lipid particle)
   Genes: YALI0D17864g
   Evidence: PMID 22345606
   Note: Reaction included due to orthology and bidirectional BLAST with S. cerevisiae gene, added by getModelFromHomology

39. fatty-acid--CoA ligase (hexadecanoate), lipid particle, EC 6.2.1.3
   CoA + ATP + palmitate <-> diphosphate + AMP + palmitoyl-CoA  (lipid particle)
   Genes: YALI0D17864g
   Evidence: PMID 22345606
   Note: Reaction included due to orthology and bidirectional BLAST with S. cerevisiae gene, added by getModelFromHomology

40. fatty-acid--CoA ligase (hexadecenoate), lipid particle, EC 6.2.1.3
   CoA + ATP + palmitoleate <-> diphosphate + AMP + palmitoleoyl-CoA  (lipid particle)
   Genes: YALI0D17864g
   Evidence: PMID 22345606
   Note: Reaction included due to orthology and bidirectional BLAST with S. cerevisiae gene, added by getModelFromHomology

41. fatty-acid--CoA ligase (octadecanoate), lipid particle, EC 6.2.1.3
   CoA + ATP + stearate <-> diphosphate + AMP + stearoyl-CoA  (lipid particle)
   Genes: YALI0D17864g
   Evidence: PMID 22345606
   Note: Reaction included due to orthology and bidirectional BLAST with S. cerevisiae gene, added by getModelFromHomology

42. fatty-acid--CoA ligase (octadecenoate), lipid particle, EC 6.2.1.3
   CoA + ATP + oleate <-> diphosphate + AMP + oleoyl-CoA  (lipid particle)
   Genes: YALI0D17864g
   Evidence: PMID 22345606
   Note: Reaction included due to orthology and bidirectional BLAST with S. cerevisiae gene, added by getModelFromHomology

43. fatty-acid--CoA ligase (arachidate), cell envelope, EC 6.2.1.3
   ATP + CoA + arachidate <-> AMP + diphosphate + icosanoyl-CoA  (cell envelope)
   Genes: YALI0D17864g
   Evidence: PMID 22345606
   Note: Reaction included due to orthology and bidirectional BLAST with S. cerevisiae gene, added by getModelFromHomology

44. fatty-acid--CoA ligase (behenate), cell envelope, EC 6.2.1.3
   ATP + CoA + behenate <-> AMP + diphosphate + docosanoyl-CoA  (cell envelope)
   Genes: YALI0D17864g
   Evidence: PMID 22345606
   Note: Reaction included due to orthology and bidirectional BLAST with S. cerevisiae gene, added by getModelFromHomology

45. fatty-acid--CoA ligase (lignoceric acid), cell envelope, EC 6.2.1.3
   ATP + CoA + lignoceric acid <-> AMP + diphosphate + tetracosanoyl-CoA  (cell envelope)
   Genes: YALI0D17864g
   Evidence: PMID 22345606
   Note: Reaction included due to orthology and bidirectional BLAST with S. cerevisiae gene, added by getModelFromHomology

46. fatty-acid--CoA ligase (cerotic acid), cell envelope, EC 6.2.1.3
   ATP + CoA + cerotic acid <-> AMP + diphosphate + hexacosanoyl-CoA  (cell envelope)
   Genes: YALI0D17864g
   Evidence: PMID 22345606
   Note: Reaction included due to orthology and bidirectional BLAST with S. cerevisiae gene, added by getModelFromHomology

47. fatty acyl-CoA transport via ABC system (C12:0)
   ATP [cytoplasm] + H2O [cytoplasm] + lauroyl-CoA [cytoplasm] -> ADP [cytoplasm] + H+ [cytoplasm] + lauroyl-CoA [peroxisome] + phosphate [cytoplasm]
   Genes: YALI0D04246g and YALI0A06655g
   Evidence: PMID 17010456
   Note: Reaction included due to orthology with S. cerevisiae gene, added by getModelFromHomology

48. fatty acyl-CoA transport via ABC system (C14:0)
   ATP [cytoplasm] + H2O [cytoplasm] + myristoyl-CoA [cytoplasm] -> ADP [cytoplasm] + H+ [cytoplasm] + myristoyl-CoA [peroxisome] + phosphate [cytoplasm]
   Genes: YALI0D04246g and YALI0A06655g
   Evidence: PMID 17010456
   Note: Reaction included due to orthology with S. cerevisiae gene, added by getModelFromHomology

49. fatty acyl-CoA transport via ABC system (C16:0)
   ATP [cytoplasm] + H2O [cytoplasm] + palmitoyl-CoA [cytoplasm] -> ADP [cytoplasm] + H+ [cytoplasm] + palmitoyl-CoA [peroxisome] + phosphate [cytoplasm]
   Genes: YALI0D04246g and YALI0A06655g
   Evidence: PMID 17010456
   Note: Reaction included due to orthology with S. cerevisiae gene, added by getModelFromHomology

50. fatty acyl-CoA transport via ABC system (C16:1)
   ATP [cytoplasm] + H2O [cytoplasm] + palmitoleoyl-CoA [cytoplasm] -> ADP [cytoplasm] + H+ [cytoplasm] + phosphate [cytoplasm] + palmitoleoyl-CoA [peroxisome]
   Genes: YALI0D04246g and YALI0A06655g
   Evidence: PMID 17010456
   Note: Reaction included due to orthology with S. cerevisiae gene, added by getModelFromHomology

51. acyl-CoA oxidase (palmitoleoyl-CoA), EC 1.3.3.6
   oxygen + palmitoleoyl-CoA -> hydrogen peroxide + trans-2,cis-9-hexadecadienoyl-CoA  (peroxisome)
   Genes: YALI0E32835g or YALI0E06567g or YALI0D24750g or YALI0C23859g or YALI0E27654g or YALI0F10857g
   Evidence: PMID 12697341
   Note: POX2, POX4, POX5

52. fatty acyl-CoA transport via ABC system (C18:0)
   ATP [cytoplasm] + H2O [cytoplasm] + stearoyl-CoA [cytoplasm] -> ADP [cytoplasm] + H+ [cytoplasm] + phosphate [cytoplasm] + stearoyl-CoA [peroxisome]
   Genes: YALI0D04246g and YALI0A06655g
   Evidence: PMID 17010456
   Note: Reaction included due to orthology with S. cerevisiae gene, added by getModelFromHomology

53. acyl-CoA oxidase (octadecanoyl-CoA), EC 1.3.3.6
   oxygen + stearoyl-CoA -> hydrogen peroxide + trans-octadec-2-enoyl-CoA  (peroxisome)
   Genes: YALI0D24750g

54. fatty acyl-CoA transport via ABC system (C18:1)
   ATP [cytoplasm] + H2O [cytoplasm] + oleoyl-CoA [cytoplasm] -> ADP [cytoplasm] + H+ [cytoplasm] + oleoyl-CoA [peroxisome] + phosphate [cytoplasm]
   Genes: YALI0D04246g and YALI0A06655g
   Evidence: PMID 17010456
   Note: Reaction included due to orthology with S. cerevisiae gene, added by getModelFromHomology

55. acyl-CoA oxidase (oleoyl-CoA), EC 1.3.3.6
   oleoyl-CoA + oxygen -> hydrogen peroxide + trans-2,cis-9-octadecadienoyl-CoA  (peroxisome)
   Genes: YALI0E32835g or YALI0E06567g or YALI0D24750g or YALI0C23859g or YALI0E27654g or YALI0F10857g
   Evidence: PMID 12697341
   Note: POX2, POX4, POX5

56. fatty acyl-CoA transport via ABC system (C20:0)
   ATP [cytoplasm] + H2O [cytoplasm] + icosanoyl-CoA [cytoplasm] -> ADP [cytoplasm] + H+ [cytoplasm] + phosphate [cytoplasm] + icosanoyl-CoA [peroxisome]
   Genes: YALI0D04246g and YALI0A06655g
   Evidence: PMID 17010456
   Note: Reaction included due to orthology with S. cerevisiae gene, added by getModelFromHomology

57. acyl-CoA oxidase (icosanoyl-CoA), EC 1.3.3.6
   oxygen + icosanoyl-CoA -> hydrogen peroxide + trans-icos-2-enoyl-CoA  (peroxisome)
   Genes: YALI0E32835g or YALI0E06567g or YALI0D24750g or YALI0C23859g or YALI0E27654g or YALI0F10857g
   Evidence: PMID 12697341
   Note: POX2, POX4, POX5

58. fatty acyl-CoA transport via ABC system (C22:0)
   ATP [cytoplasm] + H2O [cytoplasm] + docosanoyl-CoA [cytoplasm] -> ADP [cytoplasm] + H+ [cytoplasm] + phosphate [cytoplasm] + docosanoyl-CoA [peroxisome]
   Genes: YALI0D04246g and YALI0A06655g
   Evidence: PMID 17010456
   Note: Reaction included due to orthology with S. cerevisiae gene, added by getModelFromHomology

59. acyl-CoA oxidase (docosanoyl-CoA), EC 1.3.3.6
   oxygen + docosanoyl-CoA -> hydrogen peroxide + trans-docos-2-enoyl-CoA  (peroxisome)
   Genes: YALI0E32835g or YALI0E06567g or YALI0D24750g or YALI0C23859g or YALI0E27654g or YALI0F10857g
   Evidence: PMID 12697341
   Note: POX2, POX4, POX5

60. fatty acyl-CoA transport via ABC system (C24:0)
   ATP [cytoplasm] + H2O [cytoplasm] + tetracosanoyl-CoA [cytoplasm] -> ADP [cytoplasm] + H+ [cytoplasm] + phosphate [cytoplasm] + tetracosanoyl-CoA [peroxisome]
   Genes: YALI0D04246g and YALI0A06655g
   Evidence: PMID 17010456
   Note: Reaction included due to orthology with S. cerevisiae gene, added by getModelFromHomology

61. fatty acyl-CoA transport via ABC system (C26:0)
   ATP [cytoplasm] + H2O [cytoplasm] + hexacosanoyl-CoA [cytoplasm] -> ADP [cytoplasm] + H+ [cytoplasm] + hexacosanoyl-CoA [peroxisome] + phosphate [cytoplasm]
   Genes: YALI0D04246g and YALI0A06655g
   Evidence: PMID 17010456
   Note: Reaction included due to orthology with S. cerevisiae gene, added by getModelFromHomology

62. acyl-CoA oxidase (hexacosanoyl-CoA), EC 1.3.3.6
   hexacosanoyl-CoA + oxygen -> hydrogen peroxide + trans-hexacos-2-enoyl-CoA  (peroxisome)
   Genes: YALI0D24750g

63. acetyl-CoA C-acyltransferase (acetyl-CoA), EC 2.3.1.16
   CoA + acetoacetyl-CoA -> 2 acetyl-CoA  (peroxisome)
   Genes: YALI0E18568g
   Evidence: PMID 12697341
   Note: Reaction included due to orthology and bidirectional BLAST with S. cerevisiae gene, added by getModelFromHomology

64. acetyl-CoA C-acyltransferase (butanoyl-CoA), EC 2.3.1.16
   CoA + 3-oxohexanoyl-CoA -> acetyl-CoA + butanoyl-CoA  (peroxisome)
   Genes: YALI0E18568g
   Evidence: PMID 12697341
   Note: Reaction included due to orthology and bidirectional BLAST with S. cerevisiae gene, added by getModelFromHomology

65. acyl-CoA oxidase (butanoyl-CoA), EC 1.3.3.6
   oxygen + butanoyl-CoA -> hydrogen peroxide + trans-but-2-enoyl-CoA  (peroxisome)
   Genes: YALI0D24750g or YALI0D27654g or YALI0C23859g
   Evidence: PMID 12697341
   Note: POX3, POX4, POX5

66. acetyl-CoA C-acyltransferase (hexanoyl-CoA), EC 2.3.1.16
   CoA + 3-oxooctanoyl-CoA -> acetyl-CoA + hexanoyl-CoA  (peroxisome)
   Genes: YALI0E18568g
   Evidence: PMID 12697341
   Note: Reaction included due to orthology and bidirectional BLAST with S. cerevisiae gene, added by getModelFromHomology

67. acyl-CoA oxidase (hexanoyl-CoA), EC 1.3.3.6
   oxygen + hexanoyl-CoA -> hydrogen peroxide + trans-hex-2-enoyl-CoA  (peroxisome)
   Genes: YALI0D24750g or YALI0D27654g or YALI0C23859g
   Evidence: PMID 12697341
   Note: POX3, POX4, POX5

68. acetyl-CoA C-acyltransferase (stearoyl-CoA), EC 2.3.1.16
   CoA + 3-oxoicosanoyl-CoA -> acetyl-CoA + stearoyl-CoA  (peroxisome)
   Genes: YALI0E18568g
   Evidence: PMID 12697341
   Note: Reaction included due to orthology and bidirectional BLAST with S. cerevisiae gene, added by getModelFromHomology

69. acetyl-CoA C-acyltransferase (icosanoyl-CoA), EC 2.3.1.16
   CoA + 3-oxodocosanoyl-CoA -> acetyl-CoA + icosanoyl-CoA  (peroxisome)
   Genes: YALI0E18568g
   Evidence: PMID 12697341
   Note: Reaction included due to orthology and bidirectional BLAST with S. cerevisiae gene, added by getModelFromHomology

70. acetyl-CoA C-acyltransferase (docosanoyl-CoA), EC 2.3.1.16
   CoA + 3-oxotetracosanoyl-CoA -> acetyl-CoA + docosanoyl-CoA  (peroxisome)
   Genes: YALI0E18568g
   Evidence: PMID 12697341
   Note: Reaction included due to orthology and bidirectional BLAST with S. cerevisiae gene, added by getModelFromHomology

71. acetyl-CoA C-acyltransferase (cis-tetradec-7-enoyl-CoA), EC 2.3.1.16
   CoA + 3-oxo-cis-hexadec-9-enoyl-CoA -> acetyl-CoA + cis-tetradec-7-enoyl-CoA  (peroxisome)
   Genes: YALI0E18568g
   Evidence: PMID 12697341
   Note: Reaction included due to orthology and bidirectional BLAST with S. cerevisiae gene, added by getModelFromHomology

72. acyl-CoA oxidase (cis-tetradec-7-enoyl-CoA), EC 1.3.3.6
   oxygen + cis-tetradec-7-enoyl-CoA -> hydrogen peroxide + trans-2,cis-7-tetradecadienoyl-CoA  (peroxisome)
   Genes: YALI0E32835g or YALI0E06567g or YALI0D24750g or YALI0C23859g or YALI0E27654g or YALI0F10857g
   Evidence: PMID 12697341
   Note: POX2, POX4, POX5

73. acetyl-CoA C-acyltransferase (cis-dodec-5-enoyl-CoA), EC 2.3.1.16
   CoA + 3-oxo-cis-tetradec-7-enoyl-CoA -> acetyl-CoA + cis-dodec-5-enoyl-CoA  (peroxisome)
   Genes: YALI0E18568g
   Evidence: PMID 12697341
   Note: Reaction included due to orthology and bidirectional BLAST with S. cerevisiae gene, added by getModelFromHomology

74. acyl-CoA oxidase (cis-dodec-5-enoyl-CoA), EC 1.3.3.6
   oxygen + cis-dodec-5-enoyl-CoA -> hydrogen peroxide + trans-2,cis-5-dodecadienoyl-CoA  (peroxisome)
   Genes: YALI0E32835g or YALI0E06567g or YALI0D24750g or YALI0C23859g or YALI0E27654g or YALI0F10857g
   Evidence: PMID 12697341
   Note: POX2, POX4, POX5

75. acetyl-CoA C-acyltransferase (cis-dec-3-enoyl-CoA), EC 2.3.1.16
   CoA + 3-oxo-cis-dodec-5-enoyl-CoA -> acetyl-CoA + cis-dec-3-enoyl-CoA  (peroxisome)
   Genes: YALI0E18568g
   Evidence: PMID 12697341
   Note: Reaction included due to orthology and bidirectional BLAST with S. cerevisiae gene, added by getModelFromHomology

76. acetyl-CoA C-acyltransferase (cis-hexadec-7-enoyl-CoA), EC 2.3.1.16
   CoA + 3-oxo-cis-octadec-9-enoyl-CoA -> acetyl-CoA + cis-hexadec-7-enoyl-CoA  (peroxisome)
   Genes: YALI0E18568g
   Evidence: PMID 12697341
   Note: Reaction included due to orthology and bidirectional BLAST with S. cerevisiae gene, added by getModelFromHomology

77. acyl-CoA oxidase (cis-hexadec-7-enoyl-CoA), EC 1.3.3.6
   oxygen + cis-hexadec-7-enoyl-CoA -> hydrogen peroxide + trans-2,cis-7-hexadecadienoyl-CoA  (peroxisome)
   Genes: YALI0E32835g or YALI0E06567g or YALI0D24750g or YALI0C23859g or YALI0E27654g or YALI0F10857g
   Evidence: PMID 12697341
   Note: POX2, POX4, POX5

78. acetyl-CoA C-acyltransferase (cis-tetradec-5-enoyl-CoA), EC 2.3.1.16
   CoA + 3-oxo-cis-hexadec-7-enoyl-CoA -> acetyl-CoA + cis-tetradec-5-enoyl-CoA  (peroxisome)
   Genes: YALI0E18568g
   Evidence: PMID 12697341
   Note: Reaction included due to orthology and bidirectional BLAST with S. cerevisiae gene, added by getModelFromHomology

79. acyl-CoA oxidase (cis-tetradec-5-enoyl-CoA), EC 1.3.3.6
   oxygen + cis-tetradec-5-enoyl-CoA -> hydrogen peroxide + trans-2,cis-5-tetradecadienoyl-CoA  (peroxisome)
   Genes: YALI0E32835g or YALI0E06567g or YALI0D24750g or YALI0C23859g or YALI0E27654g or YALI0F10857g
   Evidence: PMID 12697341
   Note: POX2, POX4, POX5

80. acetyl-CoA C-acyltransferase (cis-dodec-3-enoyl-CoA), EC 2.3.1.16
   CoA + 3-oxo-cis-tetradec-5-enoyl-CoA -> acetyl-CoA + cis-dodec-3-enoyl-CoA  (peroxisome)
   Genes: YALI0E18568g
   Evidence: PMID 12697341
   Note: Reaction included due to orthology and bidirectional BLAST with S. cerevisiae gene, added by getModelFromHomology

81. 2,4-dienoyl-CoA reductase (trans-2,trans-4-dodecadienoyl-CoA), EC 1.3.1.34
   H+ + NADPH + trans-2,trans-4-dodecadienoyl-CoA -> NADP(+) + trans-dodec-3-enoyl-CoA  (peroxisome)
   Genes: YALI0C03003g or YALI0D01694g or YALI0E14322g
   Evidence: PMID 12697341
   Note: Reaction included due to orthology and bidirectional BLAST with S. cerevisiae gene, added by getModelFromHomology

82. isocitrate dehydrogenase (NADP+), peroxisomal, EC 1.1.1.42
   isocitrate + NADP(+) -> 2-oxoglutarate + CO2 + NADPH  (peroxisome)
   Genes: YALI0F04095g
   Evidence: PMID 9175438
   Note: Reaction included due to orthology and bidirectional BLAST with S. cerevisiae gene, added by getModelFromHomology

83. 2,4-dienoyl-CoA reductase (trans-2,trans-4-tetradecadienoyl-CoA), EC 1.3.1.34
   H+ + NADPH + trans-2,trans-4-tetradecadienoyl-CoA -> NADP(+) + trans-tetradec-3-enoyl-CoA  (peroxisome)
   Genes: YALI0C03003g or YALI0D01694g or YALI0E14322g
   Evidence: PMID 12697341
   Note: Reaction included due to orthology and bidirectional BLAST with S. cerevisiae gene, added by getModelFromHomology